One subsystem of Path2Models BMID000000141809, a genome-scale metabolic model of Pseudoalteromonas haloplanktis (strain TAC 125): 9 reactions and 20 genes.
The model assigns no subsystems; reactions are grouped by the KEGG pathway of their KEGG reaction, so a group may be only a fragment of its pathway. Arrows are two-way because the pipeline did not curate directions.

1. ATP:(R)-glycerate 3-phosphotransferase, EC 2.7.1.31
   H(+) + 3-phospho-D-glycerate + ADP ⇌ D-glycerate + ATP  (intracellular)
   Genes: PSHAb0379

2. D-Glyceraldehyde:NAD+ oxidoreductase, EC 1.2.1.3
   H2O + D-glyceraldehyde + NAD(+) ⇌ 2 H(+) + NADH(2-) + D-glycerate  (intracellular)
   Genes: PSHAb0219 or MetaCyc_GJIU_3286_MONOMER

3. acyl-CoA:1-acyl-sn-glycerol-3-phosphate 2-O-acyltransferase, EC 2.3.1.51
   a 1,2-diacylglycerol-3-phosphate + CoA ⇌ 1-acyl-sn-glycerol 3-phosphate + acyl-CoA  (intracellular)
   Genes: PSHAa2584 or MetaCyc_GJIU_2639_MONOMER or MetaCyc_GJIU_2894_MONOMER

4. acyl-CoA:sn-glycerol-3-phosphate 1-O-acyltransferase, EC 2.3.1.15
   CoA + 1-acyl-sn-glycerol 3-phosphate ⇌ acyl-CoA + sn-glycerol 3-phosphate(2-)  (intracellular)
   Genes: PSHAa0142 or PSHAa1810 or PSHAa2303 or MetaCyc_GJIU_1846_MONOMER or MetaCyc_GJIU_145_MONOMER

5. ATP:glycerol 3-phosphotransferase, EC 2.7.1.30
   H(+) + sn-glycerol 3-phosphate(2-) + ADP ⇌ ATP + alditol  (intracellular)
   Genes: PSHAa0190 or PSHAb0551 or MetaCyc_GJIU_3611_MONOMER or MetaCyc_GJIU_192_MONOMER

6. sn-glycerol-3-phosphate phosphohydrolase, EC 3.1.3.21
   H2O + sn-glycerol 3-phosphate(2-) ⇌ alditol + phosphate  (intracellular)
   Genes: PSHAa0190 or PSHAb0551

7. Phosphatidylglycerol:membrane-derived-oligosaccharide-D-glucose glycerophosphotransferase, EC 2.7.8.20
   Diglucosyl-diacylglycerol + sn-glycerol 3-phosphate(2-) ⇌ Glycerophosphoglycoglycerolipid + 1,2-diacyl-sn-glycerol  (intracellular)
   Genes: PSHAa2774

8. ATP:1,2-diacylglycerol 3-phosphotransferase, EC 2.7.1.107
   H(+) + a 1,2-diacylglycerol-3-phosphate + ADP ⇌ ATP + 1,2-diacyl-sn-glycerol  (intracellular)
   Genes: PSHAa2773 or PSHAa2786 or MetaCyc_GJIU_2828_MONOMER or MetaCyc_GJIU_2839_MONOMER

9. 1,2-diacyl-sn-glycerol 3-phosphate phosphohydrolase, EC 3.1.3.4, 3.1.3.81
   1,2-diacyl-sn-glycerol + phosphate ⇌ a 1,2-diacylglycerol-3-phosphate + H2O  (intracellular)
   Genes: PSHAa2773 or PSHAa2786

Subsystem: Glycerolipid metabolism